succinate to chytochrome c oxidase via cytochrome c6 in an organism or community that the file does not name
Subsystem of ecoli_k12_genome (kshitijtandon/fisabio-gapseq-workshop), a genome-scale metabolic model of an organism or community that the file does not name. It holds 7 reactions and 7 genes.

1. Ferrocytochrome-c:oxygen oxidoreductase, EC 1.9.3.1
   4 H+ + O2 + 4 Cytochrome c2+ => 2 H2O + 4 Cytochrome c3+  (cytosol)
   Genes: NP_414965.1

2. fumarate reductase, EC 1.3.5.1
   Fumarate + Menaquinol 8 => Succinate + Menaquinone 8  (cytosol)
   Genes: (NP_415251.1 or NP_415252.1 or NP_418578.1) and NP_418575.1 and NP_418576.1

3. fumarate reductase complex (i.e. FRD, involved in anaerobic respiration, repressed in aerobic respiration), EC 1.3.5.1
   Succinate + Ubiquinone-8 => Fumarate + Ubiquinol-8  (cytosol)
   Genes: (NP_415251.1 or NP_415252.1 or NP_417069.1 or NP_418578.1) and NP_418575.1 and NP_418576.1

4. fumarate reductase, EC 1.3.5.1
   Fumarate + 2-Demethylmenaquinol 8 => Succinate + 2-Demethylmenaquinone 8  (cytosol)
   Genes: (NP_415251.1 or NP_415252.1 or NP_418578.1) and NP_418575.1 and NP_418576.1

5. Succinic dehydrogenase, EC 1.3.5.1
   Succinate + Ubiquinone-6 => Fumarate + Ubiquinol-6  (cytosol)
   Genes: (NP_415251.1 or NP_415252.1 or NP_417069.1 or NP_418578.1) and NP_418575.1 and NP_418576.1

6. succinate dehydrogenase (menaquinol 7:0 proton), EC 1.3.5.1
   Fumarate [cytosol] + mql7 [extracellular space] <=> Succinate [cytosol] + Menaquinone 7 [extracellular space]
   Genes: (NP_415251.1 or NP_415252.1 or NP_418578.1) and NP_418575.1 and NP_418576.1

7. succinate dehydrogenase (methylmenaquinol 7: 0proton), EC 1.3.5.1
   Fumarate [cytosol] + methymenaquinol 7 [extracellular space] => Succinate [cytosol] + methylmenaquinone 7 [extracellular space]
   Genes: (NP_415251.1 or NP_415252.1 or NP_418578.1) and NP_418575.1 and NP_418576.1